One subsystem of SRR9219825.asm1 (Gibbons-Lab/2021_microbiome_course_data), a genome-scale metabolic model of an organism or community that the file does not name: 13 reactions and 11 genes.
The model file names no subsystems; reactions are grouped by the subsystem or pathway that their identifiers have in BiGG, VMH, KEGG or MetaCyc, so a group may be only a fragment of its pathway.

reaction | equation | compartment | EC | gene rule | PMID
Phosphoribosylpyrophosphate synthetase | ATP + Alpha-D-Ribose 5-phosphate ⇌ AMP + H+ + 5-Phospho-alpha-D-ribose 1-diphosphate | cytosol | 2.7.6.1 | k141_20_95 or k141_59_8 | -
ATP phosphoribosyltransferase | ATP + 5-Phospho-alpha-D-ribose 1-diphosphate → Diphosphate + 1-(5-Phosphoribosyl)-ATP | cytosol | 2.4.2.17 | k141_20_114 | -
Phosphoribosyl-ATP pyrophosphatase | H2O + 1-(5-Phosphoribosyl)-ATP → H+ + Diphosphate + 1-(5-Phosphoribosyl)-AMP | cytosol | 3.6.1.31 | k141_20_107 or k141_20_113 or k141_51_162 | -
Phosphoribosyl-AMP cyclohydrolase | H2O + 1-(5-Phosphoribosyl)-AMP → 1-(5-Phosphoribosyl)-5-[(5-phosphoribosylamino)methylideneamino]imidazole-4-carboxamide | cytosol | 3.5.4.19 | k141_20_107 or k141_51_162 | -
1-(5-phosphoribosyl)-5-[(5-phosphoribosylamino)methylideneamino)imidazole-4-carboxamide isomerase | 1-(5-Phosphoribosyl)-5-[(5-phosphoribosylamino)methylideneamino]imidazole-4-carboxamide ⇌ 5-[(5-phospho-1-deoxyribulos-1-ylamino)methylideneamino]-1-(5-phosphoribosyl)imidazole-4-carboxamide | cytosol | 5.3.1.16 | k141_51_157 | -
Imidazole-glycerol-3-phosphate synthase | L-Glutamine + 5-[(5-phospho-1-deoxyribulos-1-ylamino)methylideneamino]-1-(5-phosphoribosyl)imidazole-4-carboxamide → 5-Amino-1-(5-Phospho-D-ribosyl)imidazole-4-carboxamide + D-erythro-1-(Imidazol-4-yl)glycerol 3-phosphate + L-Glutamate + H+ | cytosol | 2.4.2.-, 4.1.3.- | k141_20_106 or (k141_20_106 and k141_51_158) | -
Imidazoleglycerol-phosphate dehydratase | D-erythro-1-(Imidazol-4-yl)glycerol 3-phosphate → H2O + 3-(Imidazol-4-yl)-2-oxopropyl phosphate | cytosol | 4.2.1.19 | k141_51_160 | -
Histidinol-phosphate transaminase | L-Glutamate + 3-(Imidazol-4-yl)-2-oxopropyl phosphate → 2-Oxoglutarate + L-Histidinol phosphate | cytosol | 2.6.1.9 | k141_51_161 | -
Histidinol-phosphatase | H2O + L-Histidinol phosphate → L-Histidinol + Phosphate | cytosol | 3.1.3.15 | k141_51_160 | -
Histidinol dehydrogenase, cytosol | H2O + L-Histidinol + 2 NAD+ → 3 H+ + L-Histidine + 2 NADH | cytosol | 1.1.1.23 | k141_51_162 | -
Histidinol dehydrogenase | H2O + L-Histidinol + 2 NAD+ → 3 H+ + L-Histidine + 2 NADH | cytosol | 1.1.1.23 | k141_51_162 | -
Histidinol dehydrogenase step (Histidinal forming) | L-Histidinol + NAD+ ⇌ H+ + L-histidinal + NADH | cytosol | - | k141_51_162 | -
Histidinol dehydrogenase (histidine forming) | H2O + L-histidinal + NAD+ → 2 H+ + L-Histidine + NADH | cytosol | - | k141_51_162 | -

Subsystem: Histidine metabolism